NAD Metabolism in an organism or community that the file does not name
Subsystem of bin_57_operams (gzampieri/coco_paper), a genome-scale metabolic model of an organism or community that the file does not name. It holds 4 reactions and 3 genes.
The model file names no subsystems; reactions are grouped by the subsystem or pathway that their identifiers have in BiGG, VMH, KEGG or MetaCyc, so a group may be only a fragment of its pathway.

1. Nicotinate-mononucleotide adenylyltransferase, EC 6.3.5.1
   ATP + Deamino-NAD+ + L-Glutamine + H2O => AMP + L-Glutamate + H+ + NAD+ + Diphosphate  (cytosol)
   Genes: bin_57_operams__13_63

2. Nicotinamide ribonucleotide phosphohydrolase, EC 3.1.3.5
   H2O + NMN => Phosphate + N Ribosylnicotinamide C11H15N2O5  (cytosol)
   Genes: bin_57_operams__2_165 or bin_57_operams__3_33

3. Nicotinate D-ribonucleotide synthase (ATP), EC 2.7.1.173
   ATP + Nicotinate D-ribonucleoside => ADP + H+ + Nicotinate D-ribonucleotide  (cytosol)
   Genes: bin_57_operams__2_165 or bin_57_operams__3_33

4. 5'-nucleotidase, EC 3.1.3.5
   H2O + Nicotinate D-ribonucleotide => Phosphate + Nicotinate D-ribonucleoside  (cytosol)

Genes: bin_57_operams__13_63, bin_57_operams__2_165, bin_57_operams__3_33